One subsystem of Generated by homology with MetaCyc database (JunGeng/Microbiota-D3), a genome-scale metabolic model of Pseudocoprococcus catus: 6 reactions and 5 genes.

reaction | equation | compartment | EC | gene rule | PMID
serine hydroxymethyltransferase;5,10-methylenetetrahydrofolate:glycine hydroxymethyltransferase | L-serine + H4PteGlun ⇌ glycine + (-)CH2H4folate + H2O | system | 2.1.2.1 | WP_015515432.1 | -
5,10-methylenetetrahydrofolate reductase;methylene tetrahydrofolate reductase | (-)CH2H4folate + NADH + H+ → 5-METHYL-THF-GLU-N + NAD+ | system | 1.5.1.20 | WP_015515454.1 | -
dTMP synthase;thymidylate synthase;5,10-methylenetetrahydrofolate:dUMP C-methyltransferase | dUMP + (-)CH2H4folate → DIHYDROFOLATE-GLU-N + dTMP | system | 2.1.1.45 | WP_015514705.1 | -
NADP-dependent methylene tetrahydrofolate dehydrogenase;NADP+-dependent methylenetetrahydrofolate dehydrogenase;NADP-dependent methylenetetrahydrofolate dehydrogenase;5,10-methylenetetrahydrofolate:NADP+ oxidoreductase | (-)CH2H4folate + NADP+ ⇌ 5-10-METHENYL-THF-GLU-N + NADPH | system | 1.5.1.5 | WP_117526956.1 | -
methenyl tetrahydrofolate cyclohydrolase;methenyltetrahydrofolate cyclohydrolase;5,10-methenyltetrahydrofolate 5-hydrolase (decyclizing);5,10-methenyl-tetrahydropteroyl-[gamma-Glu] 5-hydrolase (decyclizing) | 5-10-METHENYL-THF-GLU-N + H2O ⇌ FORMYL-THF-GLU-N + H+ | system | 3.5.4.9 | WP_117526956.1 | -
formate--tetrahydrofolate ligase;formate:tetrahydrofolate ligase;formyltetrahydrofolate synthetase;formate:tetrahydropteroylpolyglutamate ligase;formate-tetrahydrofolate ligase | ATP + formate + H4PteGlun ⇌ ADP + FORMYL-THF-GLU-N + phosphate | system | 6.3.4.3 | WP_117526958.1 | -

Subsystem: folate transformations II